One subsystem of AGORA2 Escherichia coli P0302308 5, a genome-scale metabolic model of Escherichia coli P0302308 5, version 2.01: 10 reactions and 7 genes.

- Acetyl-CoA + Butanoyl-CoA <=> 3-Oxohexanoyl-CoA + CoA in the cytosol. acetyl-CoA C-acyltransferase (butanoyl-CoA) (r) (EC 2.3.1.16), encoded by (ECP03023085_RS14590 or ECP03023085_RS19925) or (ECP03023085_RS19925 or ECP03023085_RS14590 or ECP03023085_RS17305).
- Acetyl-CoA + Hexanoyl-CoA (n-C6:0CoA) <=> 3-Oxooctanoyl-CoA + CoA in the cytosol. acetyl-CoA C-acyltransferase (hexanoyl-CoA) (r) (EC 2.3.1.16), encoded by ECP03023085_RS14590 or ECP03023085_RS19925.
- Acetyl-CoA + Octanoyl-CoA (n-C8:0CoA) <=> 3-Oxodecanoyl-CoA + CoA in the cytosol. acetyl-CoA C-acyltransferase (octanoyl-CoA) (r) (EC 2.3.1.16), encoded by ECP03023085_RS19925 or ECP03023085_RS14590.
- Acetyl-CoA + Decanoyl-CoA (n-C10:0CoA) <=> 3-Oxododecanoyl-CoA + CoA in the cytosol. acetyl-CoA C-acyltransferase (decanoyl-CoA) (r) (EC 2.3.1.16), encoded by ECP03023085_RS19925 or ECP03023085_RS14590.
- Acetyl-CoA + Dodecanoyl-CoA (n-C12:0CoA) <=> 3-Oxotetradecanoyl-CoA + CoA in the cytosol. acetyl-CoA C-acyltransferase (dodecanoyl-CoA) (r) (EC 2.3.1.16), encoded by ECP03023085_RS19925 or ECP03023085_RS14590.
- Acetyl-CoA + Tetradecanoyl-CoA (n-C14:0CoA) <=> 3-oxopalmitoyl-CoA(4-) + CoA in the cytosol. acetyl-CoA C-acyltransferase (tetradecanoyl-CoA) (r) (EC 2.3.1.16), encoded by ECP03023085_RS19925 or ECP03023085_RS14590.
- acyl carrier protein + Acetyl-CoA <=> Acetyl-ACP + CoA in the cytosol. Acetyl Coenzyme A Acp Transacylase (EC 2.3.1.38), encoded by ECP03023085_RS07960 and ECP03023085_RS07940.
- gamma-butyrobetainyl-CoA + NAD+ <=> crotonobetainyl-CoA + H+ + NADH in the cytosol. Butyrobetainyl-CoA conversion to crotonobetainyl-CoA, no gene assigned.
- L-Carnitine + crotonobetainyl-CoA <=> L-Carnitinyl-CoA + crotonobetaine in the cytosol. crotonobetainyl-CoA: carnitine CoA transferase (EC 2.8.3.21), encoded by ECP03023085_RS01560.
- acyl carrier protein + Malonyl-CoA <=> CoA + Malonyl-[acyl-carrier protein] in the cytosol. Malonyl Coenzyme A-Acp Transacylase (EC 2.3.1.85), encoded by ECP03023085_RS07945.

Subsystem: Fatty acid oxidation